Aminobenzoate degradation in Escherichia coli 97 0007
Subsystem of AGORA2 Escherichia coli 97 0007, a genome-scale metabolic model of Escherichia coli 97 0007, version 2.01. It holds 4 reactions and 7 genes.

1. 4 hydroxybenzoate carboxy lyase phenol forming (4HBZCL)
   4-hydroxybenzoate + H+ <-> CO2 + Phenol  (cytosol)
   Genes: BD66_RS01370

2. 4-Nitrophenyl phosphate phosphohydrolase (4NTPPH2), EC 3.1.3.1, 3.1.3.2, 3.1.3.41
   4-nitrophenyl phosphate(2-) + H2O -> H+ + phosphate + 4-Hydroxynitrobenzene, p-Nitrophenol  (cytosol)
   Genes: (WP_001301493.1 or BD66_RS20920) or (WP_000985542.1 or WP_000114286.1)

3. ATP:anthranilate N-adenylyltransferase (AAT)
   anthranilate + ATP <-> N-Adenylylanthranilate + Diphosphate  (cytosol)
   Genes: BD66_RS22070

4. Acylamide aminohydrolase (BZAMAH), EC 3.5.1.4
   Benzamide + H2O -> benzoate + Ammonium  (cytosol)
   Genes: BD66_RS21705

Genes: BD66_RS01370, WP_001301493.1, BD66_RS20920, WP_000985542.1, WP_000114286.1, BD66_RS22070, BD66_RS21705